AGORA2 Escherichia coli KTE173: Alanine and aspartate metabolism
Organism: Escherichia coli KTE173
13 reactions and 16 genes.

1. Alanine Racemase (ALAR), EC 5.1.1.1
   L-alanine <=> D-alanine  (cytosol)
   Genes: 1181724.3.108.peg or 1181724.3.1801.peg
   Rhea 20252; KEGG R00401; MetaNetX MNXR95693

2. D-alanine--D-alanine ligase (EC 6.3.2.4) (ALAALA)
   2 D-alanine + ATP => ADP + D-Alanyl-D-alanine + H+ + phosphate  (cytosol)
   MetaNetX MNXR614

3. D-Amino acid dehydrogenase (DAAD), EC 1.4.99.1
   D-alanine + FAD + H2O => FADH2 + Ammonium + Pyruvate  (cytosol)
   Genes: A133_RS15575
   MetaNetX MNXR82105

4. N-Acetyl-L-Aspartate Amidohydrolase (NACASPAH), EC 3.5.1.15
   N-acetyl-L-aspartate(2-) + H2O => Acetate + L-aspartate  (cytosol)
   Genes: A133_RS13190
   MetaNetX MNXR101806

5. Argininosuccinate Synthase (ARGSS), EC 6.3.4.5
   L-aspartate + ATP + L-citrulline => AMP + N(omega)-(L-Arginino)succinate + H+ + Diphosphate  (cytosol)
   Genes: 1181724.3.4250_23.peg
   Rhea 10935; KEGG R01954; MetaNetX MNXR95949

6. Argininosuccinate Lyase (ARGSL), EC 4.3.2.1
   N(omega)-(L-Arginino)succinate <=> L-arginine + Fumarate  (cytosol)
   Genes: 1181724.3.3676_25.peg or 1181724.3.5083_26.peg
   Rhea 24023; KEGG R01086; MetaNetX MNXR95948

7. Asparagine Synthase (Glutamine-Hydrolysing) (ASNS1), EC 6.3.5.4
   L-aspartate + ATP + L-glutamine + H2O => AMP + L-asparagine + L-glutamate + H+ + Diphosphate  (cytosol)
   Genes: 1181724.3.1246_11.peg
   Rhea 12231; KEGG R00578; MetaNetX MNXR96059

8. L Aspartate ammonia ligase ADP forming (ASPNH4L)
   L-aspartate + ATP + Ammonium <=> ADP + L-asparagine + H+ + phosphate  (cytosol)
   Genes: A133_RS05195
   MetaNetX MNXR93660

9. L-Asparagine:hydroxylamine gamma-aspartyltransferase (HAGAT)
   L-asparagine + H+ + Hydroxylamine <=> L-Aspartylhydroxamate + Ammonium  (cytosol)
   Genes: WP_000785832.1

10. L-Asparagine Amidohydrolase / Cyanoamino Acid Metabolism / Nitrogen Metabolism Ec:3.5.1.1 Ec:3.5.1.38 (r0127)
   L-asparagine + H2O => L-aspartate + Ammonium  (cytosol)
   Genes: 1181724.3.2312_16.peg or 1181724.3.3615_15.peg
   MetaNetX MNXR81754

11. asparagine synthetase (ASNS2), EC 6.3.1.1
   L-aspartate + ATP + Ammonium => AMP + L-asparagine + H+ + Diphosphate  (cytosol)
   Genes: 1181724.3.4852.peg
   MetaNetX MNXR81756

12. L-aspartase (ASPT), EC 4.3.1.1
   L-aspartate => Fumarate + Ammonium  (cytosol)
   Genes: WP_000069437.1 or A133_RS22900
   Rhea 16604; KEGG R00490; MetaNetX MNXR96099

13. Aspartate Transaminase (ASPTA), EC 2.6.1.1
   2-Oxoglutarate + L-aspartate <=> L-glutamate + Oxaloacetate  (cytosol)
   Genes: 1181724.3.1505.peg
   Rhea 21827; KEGG R00355; MetaNetX MNXR96079